One subsystem of OtherAsp_10_50_loc (panAsp-GEM), a genome-scale metabolic model of Aspergillus: 32 reactions and 8 genes.

reaction | equation | compartment | EC | gene rule | PMID
testosterone:NAD+ 17-oxidoreductase | NAD+ + Testosterone <=> NADH + H+ + Androstenedione | cytoplasm | 1.1.1.51, 1.1.1.239 | cluster_14476 | -
20alpha-Hydroxy-4-pregnen-3-one:NAD+ 20-oxidoreductase | NAD+ + 20alpha-Hydroxy-4-pregnen-3-one <=> NADH + H+ + Progesterone | cytoplasm | 1.1.1.149 | cluster_7047 | -
20alpha-Hydroxy-4-pregnen-3-one:NADP+ 20-oxidoreductase | NADP+ + 20alpha-Hydroxy-4-pregnen-3-one <=> NADPH + H+ + Progesterone | cytoplasm | 1.1.1.149 | cluster_7047 | -
progesterone,NADPH-hemoprotein reductase:oxygen oxidoreductase (17alpha-hydroxylating) | Oxygen + Progesterone + [Reduced NADPH---hemoprotein reductase] <=> H2O + 17alpha-Hydroxyprogesterone + [Oxidized NADPH---hemoprotein reductase] | cytoplasm | 1.14.14.19 | cluster_3455 | -
17alpha,20alpha-Dihydroxypregn-4-en-3-one:NADP+ 20-oxidoreductase | NADPH + H+ + 17alpha-Hydroxyprogesterone => NADP+ + 17alpha,20alpha-Dihydroxypregn-4-en-3-one | cytoplasm | 1.1.1.149 | cluster_7047 | -
17alpha-hydroxyprogesterone,NADPH---hemoprotein reductase:oxygen oxidoreductase (17alpha-hydroxylating, acetate-releasing) | Oxygen + 17alpha-Hydroxyprogesterone + [Reduced NADPH---hemoprotein reductase] => H2O + Acetate + Androstenedione + [Oxidized NADPH---hemoprotein reductase] | cytoplasm | 1.14.14.32 | cluster_3455 | -
17alpha-Hydroxypregnenolone,NADPH---hemoprotein reductase:oxygen oxidoreductase (17alpha-hydroxylating, acetate-releasing) | Oxygen + [Reduced NADPH---hemoprotein reductase] + 17alpha-Hydroxypregnenolone <=> H2O + Acetate + Dehydroepiandrosterone + [Oxidized NADPH---hemoprotein reductase] | cytoplasm | 1.14.14.32 | cluster_3455 | -
rxn02448 | NADPH + Oxygen + H+ + Dehydroepiandrosterone <=> H2O + NADP+ + 16alpha-Hydroxydehydroepiandrosterone | cytoplasm | 1.14.14.1, 1.14.14.- | cluster_3455 | -
rxn02448 | NADPH + Oxygen + H+ + Dehydroepiandrosterone <=> H2O + NADP+ + 16alpha-Hydroxydehydroepiandrosterone | cytoplasm | 1.14.14.1, 1.14.14.- | cluster_7009 | -
rxn02448 | NADPH + Oxygen + H+ + Dehydroepiandrosterone <=> H2O + NADP+ + 16alpha-Hydroxydehydroepiandrosterone | cytoplasm | 1.14.14.1, 1.14.14.- | cluster_6645 | -
rxn02448 | NADPH + Oxygen + H+ + Dehydroepiandrosterone <=> H2O + NADP+ + 16alpha-Hydroxydehydroepiandrosterone | cytoplasm | 1.14.14.1, 1.14.14.- | cluster_7709 | -
rxn02448 | NADPH + Oxygen + H+ + Dehydroepiandrosterone <=> H2O + NADP+ + 16alpha-Hydroxydehydroepiandrosterone | cytoplasm | 1.14.14.1, 1.14.14.- | cluster_7370 | -
rxn02448 | NADPH + Oxygen + H+ + Dehydroepiandrosterone <=> H2O + NADP+ + 16alpha-Hydroxydehydroepiandrosterone | cytoplasm | 1.14.14.1, 1.14.14.- | cluster_8213 | -
pregnenolone,NADPH-hemoprotein reductase:oxygen oxidoreductase (17alpha-hydroxylating) | Oxygen + Pregnenolone + [Reduced NADPH---hemoprotein reductase] <=> H2O + [Oxidized NADPH---hemoprotein reductase] + 17alpha-Hydroxypregnenolone | cytoplasm | 1.14.14.19 | cluster_3455 | -
11beta-hydroxyprogesterone,NADPH-hemoprotein reductase:oxygen oxidoreductase (17alpha-hydroxylating) | H2O + [Oxidized NADPH---hemoprotein reductase] + 21-Deoxycortisol => Oxygen + [Reduced NADPH---hemoprotein reductase] + 11beta-Hydroxyprogesterone | cytoplasm | 1.14.14.19 | cluster_3455 | -
20alpha-hydroxycholesterol,NADPH-hemoprotein reductase:oxygen oxidoreductase (17alpha-hydroxylating) | Oxygen + [Reduced NADPH---hemoprotein reductase] + 20alpha-Hydroxycholesterol => H2O + [Oxidized NADPH---hemoprotein reductase] + 17alpha,20alpha-Dihydroxycholesterol | cytoplasm | 1.14.14.19 | cluster_3455 | -
Estradiol-17beta:NAD+ 17-oxidoreductase | NAD+ + Estradiol-17beta <=> NADH + H+ + Estrone | cytoplasm | 1.1.1.51, 1.1.1.62 | cluster_14476 | -
Estradiol-17beta:NADP+ 17-oxidoreductase | NADP+ + Estradiol-17beta <=> NADPH + H+ + Estrone | cytoplasm | 1.1.1.51, 1.1.1.62 | cluster_14476 | -
rxn01694 | NADH + Oxygen + H+ + Estrone => H2O + NAD+ + 2-Hydroxyestrone | cytoplasm | 1.14.14.1 | cluster_3455 | -
rxn01695 | NADPH + Oxygen + H+ + Estrone => H2O + NADP+ + 2-Hydroxyestrone | cytoplasm | 1.14.14.1 | cluster_3455 | -
rxn01696 | NADPH + Oxygen + H+ + Estrone <=> H2O + NADP+ + 16alpha-Hydroxyestrone | cytoplasm | 1.14.14.1, 1.14.14.- | cluster_7009 | -
Estriol:NAD+ 17-oxidoreductase | NAD+ + Estriol <=> NADH + H+ + 16alpha-Hydroxyestrone | cytoplasm | 1.1.1.62 | cluster_14476 | -
Estriol:NADP+ 17-oxidoreductase | NADP+ + Estriol <=> NADPH + H+ + 16alpha-Hydroxyestrone | cytoplasm | 1.1.1.62 | cluster_14476 | -
rxn01696 | NADPH + Oxygen + H+ + Estrone <=> H2O + NADP+ + 16alpha-Hydroxyestrone | cytoplasm | 1.14.14.1, 1.14.14.- | cluster_6645 | -
rxn01696 | NADPH + Oxygen + H+ + Estrone <=> H2O + NADP+ + 16alpha-Hydroxyestrone | cytoplasm | 1.14.14.1, 1.14.14.- | cluster_7709 | -
rxn01696 | NADPH + Oxygen + H+ + Estrone <=> H2O + NADP+ + 16alpha-Hydroxyestrone | cytoplasm | 1.14.14.1, 1.14.14.- | cluster_7370 | -
rxn01696 | NADPH + Oxygen + H+ + Estrone <=> H2O + NADP+ + 16alpha-Hydroxyestrone | cytoplasm | 1.14.14.1, 1.14.14.- | cluster_8213 | -
rxn02215 | NADPH + Oxygen + H+ + Estradiol-17beta <=> H2O + NADP+ + Estriol | cytoplasm | 1.14.14.1 | cluster_3455 | -
11beta,17beta-dihydroxy-4-androsten-3-one:NAD+ 17-oxidoreductase | NADH + H+ + 11beta-Hydroxyandrost-4-ene-3,17-dione => NAD+ + 11beta,17beta-Dihydroxy-4-androsten-3-one | cytoplasm | 1.1.1.62 | cluster_14476 | -
5alpha-pregnan-20alpha-ol-3-one:NADP+ 20-oxidoreductase | NADPH + H+ + 5alpha-Pregnane-3,20-dione => NADP+ + 5alpha-Pregnan-20alpha-ol-3-one | cytoplasm | 1.1.1.149 | cluster_7047 | -
5alpha-pregnane-3alpha,20alpha-diol:NADP+ 20-oxidoreductase | NADPH + H+ + Allopregnanolone => NADP+ + 5alpha-Pregnane-3alpha,20alpha-diol | cytoplasm | 1.1.1.149 | cluster_7047 | -
11beta,17beta-dihydroxy-4-androsten-3-one:NADP+ 17-oxidoreductase | NADPH + H+ + 11beta-Hydroxyandrost-4-ene-3,17-dione => NADP+ + 11beta,17beta-Dihydroxy-4-androsten-3-one | cytoplasm | 1.1.1.62 | cluster_14476 | -

Genes: cluster_14476, cluster_7047, cluster_3455, cluster_7009, cluster_6645, cluster_7709, cluster_7370, cluster_8213

Subsystem: Steroid hormone biosynthesis